ModelinRefCondition_gthrd_c (bgoli/cbmpy-dev): Alternate Carbon Metabolism
Organism: an organism or community that the file does not name
19 reactions.
The model file names no subsystems; reactions are grouped by the subsystem or pathway that their identifiers have in BiGG, VMH, KEGG or MetaCyc, so a group may be only a fragment of its pathway.

reaction | equation | compartment | EC | gene rule | PMID
UGLT: UDPglucose--hexose-1-phosphate uridylyltransferase | alpha-D-Galactose 1-phosphate + UDPglucose <-> UDPgalactose + D-Glucose 1-phosphate | cytosol | 2.7.7.12 | - | -
PGMT: phosphoglucomutase | D-Glucose 1-phosphate <-> D-Glucose 6-phosphate | cytosol | 5.4.2.2, 5.4.2.5, 5.4.2.8 | - | -
UDPG4E: UDPglucose 4-epimerase | UDPglucose <-> UDPgalactose | cytosol | 5.1.3.2 | - | -
LCARS: lacaldehyde reductase (S-propane-1,2-diol forming) | H+ + Nicotinamide adenine dinucleotide - reduced + L-Lactaldehyde <-> Nicotinamide adenine dinucleotide + (S)-Propane-1,2-diol | cytosol | 1.1.1.77 | - | -
HEX7: D-fructokinase // D-fructose(D-mannose)kinase // fructokinase // fructokinase (phosphorylating) | ATP + D-Fructose -> ADP + H+ + D-Fructose 6-phosphate | cytosol | 2.7.1.1, 2.7.1.4 | - | -
MAN6PI: mannose-6-phosphate isomerase | D-Mannose 6-phosphate <-> D-Fructose 6-phosphate | cytosol | 5.3.1.8 | - | -
PPM: phosphopentomutase | alpha-D-Ribose 1-phosphate <-> alpha-D-Ribose 5-phosphate | cytosol | 5.4.2, 5.4.2.2, 5.4.2.7 | - | -
PGLYCP: Phosphoglycolate phosphatase | H2O + 2-Phosphoglycolate -> Phosphate + Glycolate | cytosol | 3.1.3.18 | - | -
PMANM: phosphomannomutase | D-Mannose 1-phosphate <-> D-Mannose 6-phosphate | cytosol | 5.4.2.8 | - | -
DRBK: Deoxyribokinase | ATP + Deoxyribose -> ADP + H+ + 2-Deoxy-D-ribose 5-phosphate | cytosol | 2.7.1.15 | - | -
DRPA: deoxyribose-phosphate aldolase | 2-Deoxy-D-ribose 5-phosphate -> Acetaldehyde + Glyceraldehyde 3-phosphate | cytosol | 4.1.2.4 | - | -
ALCD19: alcohol dehydrogenase (glycerol) | H+ + Nicotinamide adenine dinucleotide - reduced + D-Glyceraldehyde <-> Nicotinamide adenine dinucleotide + Glycerol | cytosol | 1.1.1.21, 1.1.1.72 | - | -
GLYCDx: Glycerol dehydrogenase | Nicotinamide adenine dinucleotide + Glycerol -> H+ + Nicotinamide adenine dinucleotide - reduced + Dihydroxyacetone | cytosol | 1.1.1.6 | - | -
GLYK: glycerol kinase | ATP + Glycerol -> ADP + H+ + Glycerol 3-phosphate | cytosol | 2.7.1.30 | - | -
G3PD2: glycerol-3-phosphate dehydrogenase (NAD) | Nicotinamide adenine dinucleotide + Glycerol 3-phosphate <-> H+ + Nicotinamide adenine dinucleotide - reduced + Dihydroxyacetone phosphate | cytosol | 1.1.1.94 | - | -
PFK_2: Phosphofructokinase (2) | ATP + D-Tagatose 6-phosphate -> ADP + H+ + D-Tagatose 1,6-biphosphate | cytosol | 2.7.1.11, 2.7.1.144, 2.7.1.56 | - | -
CYTDH: Cytidine hydrolase | H2O + Cytidine -> Cytosine + D-Ribose | cytosol | 3.2.2.3, 3.2.2.8 | - | -
RBK: ribokinase | ATP + D-Ribose -> ADP + H+ + alpha-D-Ribose 5-phosphate | cytosol | 2.7.1.15 | - | -
TRSARr: tartronate semialdehyde reductase | H+ + Nicotinamide adenine dinucleotide - reduced + 2-Hydroxy-3-oxopropanoate <-> Nicotinamide adenine dinucleotide + (R)-Glycerate | cytosol | 1.1.1, 1.1.1.60 | - | -